Metabolic pathways - Methylophilus sp. TWE2 (part 2 of 6)
KEGG pathway meu01100
Organism: Methylophilus sp. TWE2 (Prokaryotes > Bacteria > Betaproteobacteria > Methylophilus)
The steps and any description are KEGG's general ones. This genome's genes are matched to them by orthology.

Cobalamin biosynthesis, cobyrinate a,c-diamide => cobalamin (module M00122, complete in this genome):
1) Cob(II)yrinate a,c diamide <=> Adenosyl cobyrinate a,c diamide. 2 ATP + 2 Cob(II)yrinate a,c diamide + [Reduced NADPH---hemoprotein reductase] <=> 2 Triphosphate + 2 Adenosyl cobyrinate a,c diamide + [Oxidized NADPH---hemoprotein reductase] (R12184, EC 2.5.1.17). Catalysed by cob(I)alamin adenosyltransferase: ACJ67_11820; cob(I)alamin adenosyltransferase: ACJ67_01720.
2) Adenosyl cobyrinate a,c diamide <=> Adenosyl cobyrinate hexaamide. Adenosyl cobyrinate a,c diamide + 4 L-Glutamine + 4 ATP + 4 H2O <=> Adenosyl cobyrinate hexaamide + 4 L-Glutamate + 4 Orthophosphate + 4 ADP (R05225, EC 6.3.5.10). Catalysed by adenosylcobyric acid synthase: ACJ67_01685.
3) Adenosyl cobyrinate hexaamide <=> Adenosyl cobinamide. ATP + Adenosyl cobyrinate hexaamide + (R)-1-Aminopropan-2-ol <=> ADP + Orthophosphate + Adenosyl cobinamide (R07302, EC 6.3.1.10). Catalysed by cobalamin biosynthesis protein CobC: ACJ67_01675; adenosylcobinamide-phosphate synthase: ACJ67_01680.
4) Adenosyl cobinamide <=> Adenosyl cobinamide phosphate. Adenosyl cobinamide + ATP <=> Adenosyl cobinamide phosphate + ADP (R05221, EC 2.7.1.156). Catalysed by adenosylcobinamide kinase / adenosylcobinamide-phosphate guanylyltransferase: ACJ67_01700. Alternatively: Adenosyl cobinamide + GTP <=> Adenosyl cobinamide phosphate + GDP (R06558, EC 2.7.1.156). Catalysed by adenosylcobinamide kinase / adenosylcobinamide-phosphate guanylyltransferase: ACJ67_01700.
  Alternative to steps 3-4: Adenosyl cobyrinate hexaamide <=> Adenosyl cobinamide phosphate. Adenosyl cobyrinate hexaamide + D-1-Aminopropan-2-ol O-phosphate + ATP <=> Adenosyl cobinamide phosphate + ADP + Orthophosphate (R06529, EC 6.3.1.10). Catalysed by cobalamin biosynthesis protein CobC: ACJ67_01675; adenosylcobinamide-phosphate synthase: ACJ67_01680.
5) Adenosyl cobinamide phosphate <=> Adenosine-GDP-cobinamide. Adenosyl cobinamide phosphate + GTP <=> Adenosine-GDP-cobinamide + Diphosphate (R05222, EC 2.7.7.62). Catalysed by adenosylcobinamide kinase / adenosylcobinamide-phosphate guanylyltransferase: ACJ67_01700.
6) New starting compound: Dimethylbenzimidazole <=> N1-(5-Phospho-alpha-D-ribosyl)-5,6-dimethylbenzimidazole. Nicotinate D-ribonucleotide + Dimethylbenzimidazole <=> Nicotinate + N1-(5-Phospho-alpha-D-ribosyl)-5,6-dimethylbenzimidazole + H+ (R04148, EC 2.4.2.21). Catalysed by nicotinate-nucleotide--dimethylbenzimidazole phosphoribosyltransferase: ACJ67_01655.
7) N1-(5-Phospho-alpha-D-ribosyl)-5,6-dimethylbenzimidazole <=> alpha-Ribazole. N1-(5-Phospho-alpha-D-ribosyl)-5,6-dimethylbenzimidazole + H2O <=> alpha-Ribazole + Orthophosphate (R04594, EC 3.1.3.73). Catalysed by alpha-ribazole phosphatase: ACJ67_01665.
8) Adenosine-GDP-cobinamide + alpha-Ribazole <=> Cobamide coenzyme. Cobamide coenzyme + GMP <=> Adenosine-GDP-cobinamide + alpha-Ribazole (R05223, EC 2.7.8.26). Catalysed by adenosylcobinamide-GDP ribazoletransferase: ACJ67_01660.

Pimeloyl-ACP biosynthesis, BioC-BioH pathway, malonyl-ACP => pimeloyl-ACP (module M00572, complete in this genome):
1) Malonyl-[acyl-carrier protein] <=> Malonyl-[acp] methyl ester. S-Adenosyl-L-methionine + Malonyl-[acyl-carrier protein] <=> S-Adenosyl-L-homocysteine + Malonyl-[acp] methyl ester (R09543, EC 2.1.1.197). Catalysed by malonyl-CoA O-methyltransferase: ACJ67_03060.
2) Malonyl-[acp] methyl ester <=> 3-Ketoglutaryl-[acp] methyl ester. Malonyl-[acp] methyl ester + Malonyl-[acyl-carrier protein] <=> 3-Ketoglutaryl-[acp] methyl ester + CO2 + Acyl-carrier protein (R10115, EC 2.3.1.179, 2.3.1.41). Catalysed by 3-oxoacyl-[acyl-carrier-protein] synthase I: ACJ67_06650; 3-oxoacyl-[acyl-carrier-protein] synthase II: ACJ67_07315, ACJ67_10425.
3) 3-Ketoglutaryl-[acp] methyl ester <=> 3-Hydroxyglutaryl-[acp] methyl ester. 3-Ketoglutaryl-[acp] methyl ester + NADPH + H+ <=> 3-Hydroxyglutaryl-[acp] methyl ester + NADP+ (R10116, EC 1.1.1.100). Catalysed by 3-oxoacyl-[acyl-carrier protein] reductase: ACJ67_00170, fabG, ACJ67_08660.
4) 3-Hydroxyglutaryl-[acp] methyl ester <=> Enoylglutaryl-[acp] methyl ester. 3-Hydroxyglutaryl-[acp] methyl ester <=> Enoylglutaryl-[acp] methyl ester + H2O (R10117, EC 4.2.1.59). Catalysed by 3-hydroxyacyl-[acyl-carrier-protein] dehydratase: ACJ67_05885.
5) Enoylglutaryl-[acp] methyl ester <=> Glutaryl-[acp] methyl ester. Enoylglutaryl-[acp] methyl ester + NADPH + H+ <=> Glutaryl-[acp] methyl ester + NADP+ (R10118, EC 1.3.1.10). Catalysed by enoyl-[acyl-carrier protein] reductase I: ACJ67_07545.
6) Glutaryl-[acp] methyl ester <=> 3-Ketopimeloyl-[acp] methyl ester. Glutaryl-[acp] methyl ester + Malonyl-[acyl-carrier protein] <=> 3-Ketopimeloyl-[acp] methyl ester + CO2 + Acyl-carrier protein (R10119, EC 2.3.1.179, 2.3.1.41). Catalysed by 3-oxoacyl-[acyl-carrier-protein] synthase I: ACJ67_06650; 3-oxoacyl-[acyl-carrier-protein] synthase II: ACJ67_07315, ACJ67_10425.
7) 3-Ketopimeloyl-[acp] methyl ester <=> 3-Hydroxypimeloyl-[acp] methyl ester. 3-Ketopimeloyl-[acp] methyl ester + NADPH + H+ <=> 3-Hydroxypimeloyl-[acp] methyl ester + NADP+ (R10120, EC 1.1.1.100). Catalysed by 3-oxoacyl-[acyl-carrier protein] reductase: ACJ67_00170, fabG, ACJ67_08660.
8) 3-Hydroxypimeloyl-[acp] methyl ester <=> Enoylpimeloyl-[acp] methyl ester. 3-Hydroxypimeloyl-[acp] methyl ester <=> Enoylpimeloyl-[acp] methyl ester + H2O (R10121, EC 4.2.1.59). Catalysed by 3-hydroxyacyl-[acyl-carrier-protein] dehydratase: ACJ67_05885.
9) Enoylpimeloyl-[acp] methyl ester <=> Pimeloyl-[acyl-carrier protein] methyl ester. Enoylpimeloyl-[acp] methyl ester + NADPH + H+ <=> Pimeloyl-[acyl-carrier protein] methyl ester + NADP+ (R10122, EC 1.3.1.10). Catalysed by enoyl-[acyl-carrier protein] reductase I: ACJ67_07545.
10) Pimeloyl-[acyl-carrier protein] methyl ester <=> Pimeloyl-[acyl-carrier protein]. Pimeloyl-[acyl-carrier protein] methyl ester + H2O <=> Pimeloyl-[acyl-carrier protein] + Methanol (R09725, EC 3.1.1.85). Catalysed by pimeloyl-[acyl-carrier protein] methyl ester esterase: ACJ67_03055.

Deoxyribonucleotide biosynthesis, ADP/GDP/CDP/UDP => dATP/dGTP/dCTP/dUTP (module M00053, complete in this genome):
1) ADP <=> dADP. dADP + Thioredoxin disulfide + H2O <=> Thioredoxin + ADP (R02017, EC 1.17.4.1). Catalysed by ribonucleoside-diphosphate reductase alpha chain: ACJ67_01210, ACJ67_10200; ribonucleoside-diphosphate reductase beta chain: ACJ67_10195.
2) dADP <=> dATP. ATP + dADP <=> ADP + dATP (R01137, EC 2.7.4.6). Catalysed by nucleoside-diphosphate kinase: ACJ67_06810.
3) New starting compound: GDP <=> dGDP. dGDP + Thioredoxin disulfide + H2O <=> GDP + Thioredoxin (R02019, EC 1.17.4.1). Catalysed by ribonucleoside-diphosphate reductase alpha chain: ACJ67_01210, ACJ67_10200; ribonucleoside-diphosphate reductase beta chain: ACJ67_10195.
4) dGDP <=> dGTP. ATP + dGDP <=> ADP + dGTP (R01857, EC 2.7.4.6). Catalysed by nucleoside-diphosphate kinase: ACJ67_06810.
5) New starting compound: CDP <=> dCDP. dCDP + Thioredoxin disulfide + H2O <=> Thioredoxin + CDP (R02024, EC 1.17.4.1). Catalysed by ribonucleoside-diphosphate reductase alpha chain: ACJ67_01210, ACJ67_10200; ribonucleoside-diphosphate reductase beta chain: ACJ67_10195.
6) dCDP <=> dCTP. ATP + dCDP <=> ADP + dCTP (R02326, EC 2.7.4.6). Catalysed by nucleoside-diphosphate kinase: ACJ67_06810.
7) New starting compound: UDP <=> dUDP. dUDP + Thioredoxin disulfide + H2O <=> Thioredoxin + UDP (R02018, EC 1.17.4.1). Catalysed by ribonucleoside-diphosphate reductase alpha chain: ACJ67_01210, ACJ67_10200; ribonucleoside-diphosphate reductase beta chain: ACJ67_10195.
8) dUDP <=> dUTP. ATP + dUDP <=> ADP + dUTP (R02331, EC 2.7.4.6). Catalysed by nucleoside-diphosphate kinase: ACJ67_06810.

Siroheme biosynthesis, glutamyl-tRNA => siroheme (module M00846, complete in this genome):
1) L-Glutamyl-tRNA(Glu) <=> (S)-4-Amino-5-oxopentanoate. Reaction R04109 (ACJ67_14190), as in step 2 of module M00121.
2) (S)-4-Amino-5-oxopentanoate <=> 5-Aminolevulinate. Reaction R02272 (ACJ67_08715, ACJ67_13450), as in step 3 of module M00121.
3) 5-Aminolevulinate <=> Porphobilinogen. Reaction R00036 (ACJ67_14230), as in step 4 of module M00121.
4) Porphobilinogen <=> Hydroxymethylbilane. Reaction R00084 (ACJ67_00410), as in step 5 of module M00121.
5) Hydroxymethylbilane <=> Uroporphyrinogen III. Reaction R03165 (ACJ67_00415), as in step 6 of module M00121.
6) Uroporphyrinogen III <=> Precorrin 2. 2 S-Adenosyl-L-methionine + Uroporphyrinogen III <=> 2 S-Adenosyl-L-homocysteine + Precorrin 2 (R03194, EC 2.1.1.107). Catalysed by uroporphyrin-III C-methyltransferase / precorrin-2 dehydrogenase / sirohydrochlorin ferrochelatase: ACJ67_11340; uroporphyrin-III C-methyltransferase: ACJ67_10340.
7) Precorrin 2 <=> Sirohydrochlorin. Precorrin 2 + NAD+ <=> Sirohydrochlorin + NADH + H+ (R03947, EC 1.3.1.76). Catalysed by uroporphyrin-III C-methyltransferase / precorrin-2 dehydrogenase / sirohydrochlorin ferrochelatase: ACJ67_11340.
8) Sirohydrochlorin <=> Siroheme. Siroheme + 2 H+ <=> Fe2+ + Sirohydrochlorin (R02864, EC 4.99.1.4). Catalysed by uroporphyrin-III C-methyltransferase / precorrin-2 dehydrogenase / sirohydrochlorin ferrochelatase: ACJ67_11340.

PreQ1 biosynthesis, GTP => 7-Aminomethyl-7-deazaguanine (module M00988, complete in this genome):
1) GTP <=> Formamidopyrimidine nucleoside triphosphate. Reaction R00428 (ACJ67_03120), as in step 1 of module M00126.
2) Formamidopyrimidine nucleoside triphosphate <=> 2,5-Diaminopyrimidine nucleoside triphosphate. Reaction R05046 (ACJ67_03120), as in step 2 of module M00126.
3) 2,5-Diaminopyrimidine nucleoside triphosphate <=> 2,5-Diamino-6-(5'-triphosphoryl-3',4'-trihydroxy-2'-oxopentyl)-amino-4-oxopyrimidine. Reaction R05048 (ACJ67_03120), as in step 3 of module M00126.
4) 2,5-Diamino-6-(5'-triphosphoryl-3',4'-trihydroxy-2'-oxopentyl)-amino-4-oxopyrimidine <=> 7,8-Dihydroneopterin 3'-triphosphate. Reaction R04639 (ACJ67_03120), as in step 4 of module M00126.
5) 7,8-Dihydroneopterin 3'-triphosphate <=> 6-Carboxy-5,6,7,8-tetrahydropterin. 7,8-Dihydroneopterin 3'-triphosphate + H2O <=> 6-Carboxy-5,6,7,8-tetrahydropterin + Acetaldehyde + Triphosphate (R09959, EC 4.1.2.50). Catalysed by 6-pyruvoyltetrahydropterin/6-carboxytetrahydropterin synthase: ACJ67_07590.
6) 6-Carboxy-5,6,7,8-tetrahydropterin <=> 7-Carboxy-7-carbaguanine. 6-Carboxy-5,6,7,8-tetrahydropterin <=> 7-Carboxy-7-carbaguanine + Ammonia (R10002, EC 4.3.99.3). Catalysed by 7-carboxy-7-deazaguanine synthase: ACJ67_12975.
7) 7-Carboxy-7-carbaguanine <=> 7-Cyano-7-carbaguanine. 2 ATP + Ammonia + 7-Carboxy-7-carbaguanine <=> 2 AMP + 2 Diphosphate + 7-Cyano-7-carbaguanine (R09978, EC 6.3.4.20). Catalysed by 7-cyano-7-deazaguanine synthase: ACJ67_12970.
8) 7-Cyano-7-carbaguanine <=> 7-Aminomethyl-7-carbaguanine. 7-Aminomethyl-7-carbaguanine + 2 NADP+ <=> 7-Cyano-7-carbaguanine + 2 NADPH + 2 H+ (R07605, EC 1.7.1.13). Catalysed by 7-cyano-7-deazaguanine reductase: ACJ67_07610.

Shikimate pathway, phosphoenolpyruvate + erythrose-4P => chorismate (module M00022, complete in this genome):
1) Phosphoenolpyruvate + D-Erythrose 4-phosphate <=> 2-Dehydro-3-deoxy-D-arabino-heptonate 7-phosphate. Phosphoenolpyruvate + D-Erythrose 4-phosphate + H2O <=> 2-Dehydro-3-deoxy-D-arabino-heptonate 7-phosphate + Orthophosphate (R01826, EC 2.5.1.54). Catalysed by 3-deoxy-7-phosphoheptulonate synthase: ACJ67_08230.
2) 2-Dehydro-3-deoxy-D-arabino-heptonate 7-phosphate <=> 3-Dehydroquinate. 2-Dehydro-3-deoxy-D-arabino-heptonate 7-phosphate <=> 3-Dehydroquinate + Orthophosphate (R03083, EC 4.2.3.4). Catalysed by 3-dehydroquinate synthase: ACJ67_00945.
3) 3-Dehydroquinate <=> 3-Dehydroshikimate. 3-Dehydroquinate <=> 3-Dehydroshikimate + H2O (R03084, EC 4.2.1.10). Catalysed by 3-dehydroquinate dehydratase II: ACJ67_14110.
4) 3-Dehydroshikimate <=> Shikimate. Shikimate + NADP+ <=> 3-Dehydroshikimate + NADPH + H+ (R02413, EC 1.1.1.25). Catalysed by shikimate dehydrogenase: aroE (ACJ67_14020).
5) Shikimate <=> Shikimate 3-phosphate. ATP + Shikimate <=> ADP + Shikimate 3-phosphate (R02412, EC 2.7.1.71). Catalysed by shikimate kinase: ACJ67_00940.
6) Shikimate 3-phosphate <=> 5-O-(1-Carboxyvinyl)-3-phosphoshikimate. Phosphoenolpyruvate + Shikimate 3-phosphate <=> Orthophosphate + 5-O-(1-Carboxyvinyl)-3-phosphoshikimate (R03460, EC 2.5.1.19). Catalysed by 3-phosphoshikimate 1-carboxyvinyltransferase: ACJ67_07695.
7) 5-O-(1-Carboxyvinyl)-3-phosphoshikimate <=> Chorismate. 5-O-(1-Carboxyvinyl)-3-phosphoshikimate <=> Chorismate + Orthophosphate (R01714, EC 4.2.3.5). Catalysed by chorismate synthase: ACJ67_03110.

Citrate cycle, first carbon oxidation, oxaloacetate => 2-oxoglutarate (module M00010, complete in this genome):
1) Oxaloacetate + Acetyl-CoA <=> Citrate. Citrate + CoA <=> Acetyl-CoA + H2O + Oxaloacetate (R00351, EC 2.3.3.1, 2.3.3.5). Catalysed by citrate synthase: gltA (ACJ67_13330); 2-methylcitrate synthase: ACJ67_09165.
2) Citrate <=> Isocitrate. Citrate <=> cis-Aconitate + H2O (R01325, EC 4.2.1.3). Catalysed by aconitate hydratase 2 / 2-methylisocitrate dehydratase: ACJ67_09080. Then: Isocitrate <=> cis-Aconitate + H2O (R01900, EC 4.2.1.3). Catalysed by aconitate hydratase 2 / 2-methylisocitrate dehydratase: ACJ67_09080. Alternatively: Citrate <=> Isocitrate (R01324, EC 4.2.1.3). Catalysed by aconitate hydratase 2 / 2-methylisocitrate dehydratase: ACJ67_09080.
3) Isocitrate <=> 2-Oxoglutarate. Isocitrate + NADP+ <=> Oxalosuccinate + NADPH + H+ (R01899, EC 1.1.1.42). Catalysed by isocitrate dehydrogenase: ACJ67_10035. Then: Oxalosuccinate <=> 2-Oxoglutarate + CO2 (R00268, EC 1.1.1.42). Catalysed by isocitrate dehydrogenase: ACJ67_10035. Alternatively: Isocitrate + NADP+ <=> 2-Oxoglutarate + CO2 + NADPH + H+ (R00267, EC 1.1.1.42). Catalysed by isocitrate dehydrogenase: ACJ67_10035.

UDP-MurNAc biosynthesis, Fru-6P => UDP-MurNAc (module M00995, complete in this genome):
1) D-Fructose 6-phosphate <=> D-Glucosamine 6-phosphate. L-Glutamine + D-Fructose 6-phosphate <=> L-Glutamate + D-Glucosamine 6-phosphate (R00768, EC 2.6.1.16). Catalysed by glutamine---fructose-6-phosphate transaminase (isomerizing): ACJ67_14380.
2) D-Glucosamine 6-phosphate <=> alpha-D-Glucosamine 1-phosphate. alpha-D-Glucosamine 1-phosphate <=> D-Glucosamine 6-phosphate (R02060, EC 5.4.2.10). Catalysed by phosphoglucosamine mutase: glmM (ACJ67_09845).
3) alpha-D-Glucosamine 1-phosphate <=> N-Acetyl-alpha-D-glucosamine 1-phosphate. Acetyl-CoA + alpha-D-Glucosamine 1-phosphate <=> CoA + N-Acetyl-alpha-D-glucosamine 1-phosphate (R05332, EC 2.3.1.157). Catalysed by bifunctional UDP-N-acetylglucosamine pyrophosphorylase / glucosamine-1-phosphate N-acetyltransferase: glmU (ACJ67_14385).
4) N-Acetyl-alpha-D-glucosamine 1-phosphate <=> UDP-N-acetyl-alpha-D-glucosamine. UTP + N-Acetyl-alpha-D-glucosamine 1-phosphate <=> Diphosphate + UDP-N-acetyl-alpha-D-glucosamine (R00416, EC 2.7.7.23). Catalysed by bifunctional UDP-N-acetylglucosamine pyrophosphorylase / glucosamine-1-phosphate N-acetyltransferase: glmU.
5) UDP-N-acetyl-alpha-D-glucosamine <=> UDP-N-acetyl-3-(1-carboxyvinyl)-D-glucosamine. Phosphoenolpyruvate + UDP-N-acetyl-alpha-D-glucosamine <=> UDP-N-acetyl-3-(1-carboxyvinyl)-D-glucosamine + Orthophosphate (R00660, EC 2.5.1.7). Catalysed by UDP-N-acetylglucosamine 1-carboxyvinyltransferase: ACJ67_02400.
6) UDP-N-acetyl-3-(1-carboxyvinyl)-D-glucosamine <=> UDP-N-acetylmuramate. UDP-N-acetylmuramate + NAD+ <=> UDP-N-acetyl-3-(1-carboxyvinyl)-D-glucosamine + NADH + H+ (R03191, EC 1.3.1.98). Catalysed by UDP-N-acetylmuramate dehydrogenase: ACJ67_12500. Alternatively: UDP-N-acetylmuramate + NADP+ <=> UDP-N-acetyl-3-(1-carboxyvinyl)-D-glucosamine + NADPH + H+ (R03192, EC 1.3.1.98). Catalysed by UDP-N-acetylmuramate dehydrogenase: ACJ67_12500.

Methylcitrate cycle (module M00982, complete in this genome):
1) Oxaloacetate + Propanoyl-CoA <=> 2-Methylcitrate. 2-Methylcitrate + CoA <=> Propanoyl-CoA + Oxaloacetate + H2O (R00931, EC 2.3.3.5). Catalysed by 2-methylcitrate synthase: ACJ67_09165.
2) 2-Methylcitrate <=> 2-Methyl-trans-aconitate. Reaction R11263. No gene is listed for this step.
3) 2-Methyl-trans-aconitate <=> (Z)-But-2-ene-1,2,3-tricarboxylate. Reaction R11264. No gene is listed for this step.
  Alternative to steps 2-3: 2-Methylcitrate <=> (Z)-But-2-ene-1,2,3-tricarboxylate. 2-Methylcitrate <=> (Z)-But-2-ene-1,2,3-tricarboxylate + H2O (R04424, EC 4.2.1.79). Catalysed by 2-methylcitrate dehydratase: prpD (ACJ67_09170).
4) (Z)-But-2-ene-1,2,3-tricarboxylate <=> (2S,3R)-3-Hydroxybutane-1,2,3-tricarboxylate. (2S,3R)-3-Hydroxybutane-1,2,3-tricarboxylate <=> (Z)-But-2-ene-1,2,3-tricarboxylate + H2O (R04425, EC 4.2.1.99). Catalysed by aconitate hydratase 2 / 2-methylisocitrate dehydratase: ACJ67_09080.
5) (2S,3R)-3-Hydroxybutane-1,2,3-tricarboxylate <=> Succinate. (2S,3R)-3-Hydroxybutane-1,2,3-tricarboxylate <=> Pyruvate + Succinate (R00409, EC 4.1.3.30). Catalysed by methylisocitrate lyase: prpB (ACJ67_09160).
6) Succinate <=> Fumarate. Quinone + Succinate <=> Hydroquinone + Fumarate (R02164, EC 1.3.5.1). Catalysed by succinate dehydrogenase flavoprotein subunit: ACJ67_09120; succinate dehydrogenase iron-sulfur subunit: sdhB (ACJ67_09115); succinate dehydrogenase cytochrome b subunit: ACJ67_09130; succinate dehydrogenase membrane anchor subunit: ACJ67_09125.
7) Fumarate <=> (S)-Malate. (S)-Malate <=> Fumarate + H2O (R01082, EC 4.2.1.2). Catalysed by fumarate hydratase, class I: ACJ67_09090.
8) (S)-Malate <=> Oxaloacetate. (S)-Malate + Quinone <=> Oxaloacetate + Hydroquinone (R00361, EC 1.1.5.4). Catalysed by malate dehydrogenase (quinone): ACJ67_08375.

Tryptophan biosynthesis, chorismate => tryptophan (module M00023, complete in this genome):
1) Chorismate <=> Anthranilate. Chorismate + Ammonia <=> Anthranilate + Pyruvate + H2O (R00985, EC 4.1.3.27). Catalysed by anthranilate synthase component I: ACJ67_14205; anthranilate synthase component II: ACJ67_14210. Alternatively: Chorismate + L-Glutamine <=> Anthranilate + Pyruvate + L-Glutamate (R00986, EC 4.1.3.27). Catalysed by anthranilate synthase component I: ACJ67_14205; anthranilate synthase component II: ACJ67_14210.
2) Anthranilate <=> N-(5-Phospho-D-ribosyl)anthranilate. N-(5-Phospho-D-ribosyl)anthranilate + Diphosphate <=> Anthranilate + 5-Phospho-alpha-D-ribose 1-diphosphate (R01073, EC 2.4.2.18). Catalysed by anthranilate phosphoribosyltransferase: ACJ67_14215.
3) N-(5-Phospho-D-ribosyl)anthranilate <=> 1-(2-Carboxyphenylamino)-1-deoxy-D-ribulose 5-phosphate (R03509, EC 5.3.1.24). Catalysed by phosphoribosylanthranilate isomerase: ACJ67_08295.
4) 1-(2-Carboxyphenylamino)-1-deoxy-D-ribulose 5-phosphate <=> Indoleglycerol phosphate. 1-(2-Carboxyphenylamino)-1-deoxy-D-ribulose 5-phosphate <=> Indoleglycerol phosphate + CO2 + H2O (R03508, EC 4.1.1.48). Catalysed by indole-3-glycerol phosphate synthase: trpC (ACJ67_14225).
5) Indoleglycerol phosphate <=> L-Tryptophan. L-Serine + Indoleglycerol phosphate <=> L-Tryptophan + D-Glyceraldehyde 3-phosphate + H2O (R02722, EC 4.2.1.20). Catalysed by tryptophan synthase alpha chain: ACJ67_08285; tryptophan synthase beta chain: ACJ67_08290.

Threonine biosynthesis, aspartate => homoserine => threonine (module M00018, complete in this genome):
1) L-Aspartate <=> 4-Phospho-L-aspartate. Reaction R00480 (ACJ67_04955), as in step 1 of module M00016.
2) 4-Phospho-L-aspartate <=> L-Aspartate 4-semialdehyde. Reaction R02291 (ACJ67_08310), as in step 2 of module M00016.
3) L-Aspartate 4-semialdehyde <=> L-Homoserine. L-Homoserine + NAD+ <=> L-Aspartate 4-semialdehyde + NADH + H+ (R01773, EC 1.1.1.3). Catalysed by homoserine dehydrogenase: ACJ67_06675. Alternatively: L-Homoserine + NADP+ <=> L-Aspartate 4-semialdehyde + NADPH + H+ (R01775, EC 1.1.1.3). Catalysed by homoserine dehydrogenase: ACJ67_06675.
4) L-Homoserine <=> O-Phospho-L-homoserine. ATP + L-Homoserine <=> ADP + O-Phospho-L-homoserine (R01771, EC 2.7.1.39). Catalysed by homoserine kinase type II: ACJ67_02940.
5) O-Phospho-L-homoserine <=> L-Threonine. O-Phospho-L-homoserine + H2O <=> L-Threonine + Orthophosphate (R01466, EC 4.2.3.1). Catalysed by threonine synthase: ACJ67_06680.

Pyrimidine deoxyribonucleotide biosynthesis, UDP => dTTP (module M00938, complete in this genome):
1) UDP <=> dUDP. Reaction R02018 (ACJ67_01210, ACJ67_10200, ACJ67_10195), as in step 7 of module M00053.
2) dUDP <=> dUTP. Reaction R02331 (ACJ67_06810), as in step 8 of module M00053.
3) dUTP <=> dUMP. dUTP + H2O <=> dUMP + Diphosphate (R02100, EC 3.6.1.23). Catalysed by dUTP diphosphatase: ACJ67_02765.
4) dUMP <=> dTMP. dUMP + 5,10-Methylenetetrahydrofolate <=> Dihydrofolate + dTMP (R02101, EC 2.1.1.45). Catalysed by thymidylate synthase: ACJ67_06685.
5) dTMP <=> dTDP. ATP + dTMP <=> ADP + dTDP (R02094, EC 2.7.4.9). Catalysed by dTMP kinase: tmk (ACJ67_08430).
6) dTDP <=> dTTP. ATP + dTDP <=> ADP + dTTP (R02093, EC 2.7.4.6). Catalysed by nucleoside-diphosphate kinase: ACJ67_06810.

Ornithine biosynthesis, glutamate => ornithine (module M00028, complete in this genome):
1) L-Glutamate <=> N-Acetyl-L-glutamate. Acetyl-CoA + L-Glutamate <=> CoA + N-Acetyl-L-glutamate (R00259, EC 2.3.1.1). Catalysed by glutamate N-acetyltransferase / amino-acid N-acetyltransferase: argJ (ACJ67_12005); amino-acid N-acetyltransferase: ACJ67_12420.
2) N-Acetyl-L-glutamate <=> N-Acetyl-L-glutamate 5-phosphate. ATP + N-Acetyl-L-glutamate <=> ADP + N-Acetyl-L-glutamate 5-phosphate (R02649, EC 2.7.2.8). Catalysed by acetylglutamate kinase: ACJ67_12425.
3) N-Acetyl-L-glutamate 5-phosphate <=> N-Acetyl-L-glutamate 5-semialdehyde. N-Acetyl-L-glutamate 5-semialdehyde + Orthophosphate + NADP+ <=> N-Acetyl-L-glutamate 5-phosphate + NADPH + H+ (R03443, EC 1.2.1.38). Catalysed by N-acetyl-gamma-glutamyl-phosphate reductase: ACJ67_13380.
4) N-Acetyl-L-glutamate 5-semialdehyde <=> N-Acetylornithine. N-Acetylornithine + 2-Oxoglutarate <=> N-Acetyl-L-glutamate 5-semialdehyde + L-Glutamate (R02283, EC 2.6.1.11). Catalysed by acetylornithine/N-succinyldiaminopimelate aminotransferase: ACJ67_08365.
5) N-Acetylornithine <=> L-Ornithine. N-Acetylornithine + L-Glutamate <=> L-Ornithine + N-Acetyl-L-glutamate (R02282, EC 2.3.1.35). Catalysed by glutamate N-acetyltransferase / amino-acid N-acetyltransferase: argJ.

Guanine ribonucleotide biosynthesis, IMP => GDP,GTP (module M00050, complete in this genome):
1) IMP <=> Xanthosine 5'-phosphate. IMP + NAD+ + H2O <=> Xanthosine 5'-phosphate + NADH + H+ (R01130, EC 1.1.1.205). Catalysed by IMP dehydrogenase: ACJ67_06550.
2) Xanthosine 5'-phosphate <=> GMP. ATP + Xanthosine 5'-phosphate + Ammonia <=> AMP + Diphosphate + GMP (R01230, EC 6.3.5.2). Catalysed by GMP synthase (glutamine-hydrolysing): guaA (ACJ67_06545). Alternatively: ATP + Xanthosine 5'-phosphate + L-Glutamine + H2O <=> AMP + Diphosphate + GMP + L-Glutamate (R01231, EC 6.3.5.2). Catalysed by GMP synthase (glutamine-hydrolysing): guaA.
3) GMP <=> GDP. ATP + GMP <=> ADP + GDP (R00332, EC 2.7.4.8). Catalysed by guanylate kinase: ACJ67_00295.
4) GDP <=> GTP. ATP + GDP <=> ADP + GTP (R00330, EC 2.7.4.6). Catalysed by nucleoside-diphosphate kinase: ACJ67_06810.

Pyrimidine ribonucleotide biosynthesis, UMP => UDP/UTP,CDP/CTP (module M00052, complete in this genome):
1) UMP <=> UDP. ATP + UMP <=> ADP + UDP (R00158, EC 2.7.4.22). Catalysed by uridylate kinase: ACJ67_05840.
2) UDP <=> UTP. ATP + UDP <=> ADP + UTP (R00156, EC 2.7.4.6). Catalysed by nucleoside-diphosphate kinase: ACJ67_06810.
3) UTP <=> CTP. ATP + UTP + Ammonia <=> ADP + Orthophosphate + CTP (R00571, EC 6.3.4.2). Catalysed by CTP synthase: pyrG (ACJ67_06580). Alternatively: ATP + UTP + L-Glutamine + H2O <=> ADP + Orthophosphate + CTP + L-Glutamate (R00573, EC 6.3.4.2). Catalysed by CTP synthase: pyrG.
4) CTP <=> CDP. ATP + CDP <=> ADP + CTP (R00570, EC 2.7.4.6). Catalysed by nucleoside-diphosphate kinase: ACJ67_06810.

ADP-LDmanHep biosynthesis, sedoheptulose-7P => ADP-LDmanHep (module M00064, complete in this genome):
1) Sedoheptulose 7-phosphate <=> D-glycero-beta-D-manno-Heptose 7-phosphate (R05645, EC 5.3.1.28). Catalysed by D-sedoheptulose 7-phosphate isomerase: ACJ67_08025, ACJ67_09955.
2) D-glycero-beta-D-manno-Heptose 7-phosphate <=> D-glycero-beta-D-manno-Heptose 1,7-bisphosphate. ATP + D-glycero-beta-D-manno-Heptose 7-phosphate <=> ADP + D-glycero-beta-D-manno-Heptose 1,7-bisphosphate (R05646, EC 2.7.1.167). Catalysed by D-beta-D-heptose 7-phosphate kinase / D-beta-D-heptose 1-phosphate adenosyltransferase: ACJ67_09960.
3) D-glycero-beta-D-manno-Heptose 1,7-bisphosphate <=> D-glycero-beta-D-manno-Heptose 1-phosphate. D-glycero-beta-D-manno-Heptose 1,7-bisphosphate + H2O <=> D-glycero-beta-D-manno-Heptose 1-phosphate + Orthophosphate (R05647, EC 3.1.3.82). Catalysed by D-glycero-D-manno-heptose 1,7-bisphosphate phosphatase: ACJ67_08015, ACJ67_11880.
4) D-glycero-beta-D-manno-Heptose 1-phosphate <=> ADP-D-glycero-beta-D-manno-heptose. ATP + D-glycero-beta-D-manno-Heptose 1-phosphate <=> Diphosphate + ADP-D-glycero-beta-D-manno-heptose (R05644, EC 2.7.7.70). Catalysed by D-beta-D-heptose 7-phosphate kinase / D-beta-D-heptose 1-phosphate adenosyltransferase: ACJ67_09960.
5) ADP-D-glycero-beta-D-manno-heptose <=> ADP-L-glycero-beta-D-manno-heptose (R05176, EC 5.1.3.20). Catalysed by ADP-L-glycero-D-manno-heptose 6-epimerase: ACJ67_09950.

NAD biosynthesis, aspartate => quinolinate => NAD (module M00115, complete in this genome):
1) L-Aspartate <=> Iminoaspartate. L-Aspartate + Oxygen <=> Iminoaspartate + Hydrogen peroxide (R00481, EC 1.4.3.16). Catalysed by L-aspartate oxidase: ACJ67_11255.
2) Iminoaspartate <=> Quinolinate. Quinolinate + 2 H2O + Orthophosphate <=> Iminoaspartate + Glycerone phosphate (R04292, EC 2.5.1.72). Catalysed by quinolinate synthase: ACJ67_00650.
3) Quinolinate <=> Nicotinate D-ribonucleotide. Nicotinate D-ribonucleotide + Diphosphate + CO2 <=> Quinolinate + 5-Phospho-alpha-D-ribose 1-diphosphate (R03348, EC 2.4.2.19). Catalysed by nicotinate-nucleotide pyrophosphorylase (carboxylating): ACJ67_12125.
4) Nicotinate D-ribonucleotide <=> Deamino-NAD+. ATP + Nicotinate D-ribonucleotide <=> Diphosphate + Deamino-NAD+ (R03005, EC 2.7.7.18). Catalysed by nicotinate-nucleotide adenylyltransferase: ACJ67_10155.
5) Deamino-NAD+ <=> NAD+. ATP + Deamino-NAD+ + L-Glutamine + H2O <=> AMP + Diphosphate + NAD+ + L-Glutamate (R00257, EC 6.3.5.1). Catalysed by NAD+ synthase (glutamine-hydrolysing): ACJ67_04655.

Coenzyme A biosynthesis, pantothenate => CoA (module M00120, complete in this genome):
1) Pantothenate <=> D-4'-Phosphopantothenate. ATP + Pantothenate <=> ADP + D-4'-Phosphopantothenate (R03018, EC 2.7.1.33). Catalysed by type III pantothenate kinase: ACJ67_09795.
2) D-4'-Phosphopantothenate <=> (R)-4'-Phosphopantothenoyl-L-cysteine. CTP + D-4'-Phosphopantothenate + L-Cysteine <=> CMP + Diphosphate + (R)-4'-Phosphopantothenoyl-L-cysteine (R04231, EC 6.3.2.5). Catalysed by phosphopantothenoylcysteine decarboxylase / phosphopantothenate---cysteine ligase: ACJ67_02775.
3) (R)-4'-Phosphopantothenoyl-L-cysteine <=> Pantetheine 4'-phosphate. (R)-4'-Phosphopantothenoyl-L-cysteine <=> Pantetheine 4'-phosphate + CO2 (R03269, EC 4.1.1.36). Catalysed by phosphopantothenoylcysteine decarboxylase / phosphopantothenate---cysteine ligase: ACJ67_02775.
4) Pantetheine 4'-phosphate <=> Dephospho-CoA. ATP + Pantetheine 4'-phosphate <=> Diphosphate + Dephospho-CoA (R03035, EC 2.7.7.3). Catalysed by pantetheine-phosphate adenylyltransferase: ACJ67_04560.
5) Dephospho-CoA <=> CoA. ATP + Dephospho-CoA <=> ADP + CoA (R00130, EC 2.7.1.24). Catalysed by dephospho-CoA kinase: ACJ67_04985.

Biotin biosynthesis, pimeloyl-ACP/CoA => biotin (module M00123, complete in this genome):
1) Pimeloyl-[acyl-carrier protein] <=> 8-Amino-7-oxononanoate. Pimeloyl-[acyl-carrier protein] + L-Alanine <=> 8-Amino-7-oxononanoate + Acyl-carrier protein + CO2 (R10124, EC 2.3.1.47). Catalysed by 8-amino-7-oxononanoate synthase: ACJ67_03050.
2) New starting compound: Pimeloyl-CoA <=> 8-Amino-7-oxononanoate. Pimeloyl-CoA + L-Alanine <=> 8-Amino-7-oxononanoate + CoA + CO2 (R03210, EC 2.3.1.47). Catalysed by 8-amino-7-oxononanoate synthase: ACJ67_03050.
3) 8-Amino-7-oxononanoate <=> 7,8-Diaminononanoate. S-Adenosyl-L-methionine + 8-Amino-7-oxononanoate <=> S-Adenosyl-4-methylthio-2-oxobutanoate + 7,8-Diaminononanoate (R03231, EC 2.6.1.62). Catalysed by adenosylmethionine---8-amino-7-oxononanoate aminotransferase: ACJ67_12065.
4) 7,8-Diaminononanoate <=> Dethiobiotin. ATP + 7,8-Diaminononanoate + CO2 <=> ADP + Orthophosphate + Dethiobiotin (R03182, EC 6.3.3.3). Catalysed by dethiobiotin synthetase: ACJ67_03065.
5) Dethiobiotin <=> Biotin. Dethiobiotin + Sulfur donor + 2 S-Adenosyl-L-methionine + 2 e- + 2 H+ <=> Biotin + 2 L-Methionine + 2 5'-Deoxyadenosine (R01078, EC 2.8.1.6). Catalysed by biotin synthase: ACJ67_03045.

Molybdenum cofactor biosynthesis, GTP => molybdenum cofactor (module M00880, complete in this genome):
1) GTP <=> (8S)-3',8-Cyclo-7,8-dihydroguanosine 5'-triphosphate. GTP + S-Adenosyl-L-methionine + Reduced acceptor <=> (8S)-3',8-Cyclo-7,8-dihydroguanosine 5'-triphosphate + 5'-Deoxyadenosine + L-Methionine + Acceptor (R09394, EC 4.1.99.22). Catalysed by GTP 3',8-cyclase: ACJ67_12655.
2) (8S)-3',8-Cyclo-7,8-dihydroguanosine 5'-triphosphate <=> Precursor Z. (8S)-3',8-Cyclo-7,8-dihydroguanosine 5'-triphosphate + H2O <=> Precursor Z + Diphosphate (R11372, EC 4.6.1.17). Catalysed by cyclic pyranopterin monophosphate synthase: moaC (ACJ67_13280).
3) Precursor Z <=> Molybdopterin. Precursor Z + 2 Thiocarboxy-[sulfur-carrier protein] <=> Molybdopterin + 2 Sulfur-carrier protein (R09395, EC 2.8.1.12). Catalysed by molybdopterin synthase catalytic subunit: ACJ67_05995.
4) Molybdopterin <=> Adenylated molybdopterin. ATP + Molybdopterin <=> Diphosphate + Adenylated molybdopterin (R09726, EC 2.7.7.75). Catalysed by molybdopterin adenylyltransferase: mogA (ACJ67_04910).
5) Adenylated molybdopterin <=> Molybdoenzyme molybdenum cofactor. Adenylated molybdopterin + Molybdate <=> Molybdoenzyme molybdenum cofactor + AMP + H2O (R09735, EC 2.10.1.1). Catalysed by molybdopterin molybdotransferase: ACJ67_12665.

Adenine ribonucleotide biosynthesis, IMP => ADP,ATP (module M00049, complete in this genome):
1) IMP <=> N6-(1,2-Dicarboxyethyl)-AMP. GTP + IMP + L-Aspartate <=> GDP + Orthophosphate + N6-(1,2-Dicarboxyethyl)-AMP (R01135, EC 6.3.4.4). Catalysed by adenylosuccinate synthase: ACJ67_07085.
2) N6-(1,2-Dicarboxyethyl)-AMP <=> AMP. N6-(1,2-Dicarboxyethyl)-AMP <=> Fumarate + AMP (R01083, EC 4.3.2.2). Catalysed by adenylosuccinate lyase: ACJ67_09210.
3) AMP <=> ADP. ATP + AMP <=> 2 ADP (R00127, EC 2.7.4.3). Catalysed by adenylate kinase: ACJ67_10125.
4) ADP <=> ATP. ATP + NDP <=> ADP + Nucleoside triphosphate (R00331, EC 2.7.4.6). Catalysed by nucleoside-diphosphate kinase: ACJ67_06810.

C1-unit interconversion, prokaryotes (module M00140, complete in this genome):
1) Tetrahydrofolate <=> 5,10-Methylenetetrahydrofolate. 5,10-Methylenetetrahydrofolate + Glycine + H2O <=> Tetrahydrofolate + L-Serine (R00945, EC 2.1.2.1). Catalysed by glycine hydroxymethyltransferase: glyA (ACJ67_10645).
